One subsystem of AGORA2 Cutibacterium acnes TypeIA2 P acn17, a genome-scale metabolic model of Cutibacterium acnes TypeIA2 P acn17, version 2.01: 16 reactions and 17 genes.

1. ATP:2-deoxy-5-hydroxymethylcytidine-5-diphosphate phosphotransferase
   2-Deoxy-5-hydroxymethylcytidine-5-diphosphate + ATP ⇌ 2-Deoxy-5-hydroxymethylcytidine-5-triphosphate + ADP  (cytosol)
   Genes: WP_002515614.1

2. dCMP deaminase irreversible
   dCMP + H2O + H+ → dUMP + Ammonium  (cytosol)
   Genes: TIA2EST22_RS09640

3. 5-Nucleotidase (dUMP), EC 3.1.3.5, 3.1.3.89
   dUMP + H2O → Deoxyuridine + phosphate  (cytosol)
   Genes: TIA2EST22_RS10285 or TIA2EST22_RS10290

4. dCTP aminohydrolase (dUMP-forming)
   dCTP + 2 H2O → dUMP + Ammonium + Diphosphate  (cytosol)
   Genes: TIA2EST22_RS08565 or WP_002514731.1

5. NAD dependent dihydoorotic acid dehydrogenase
   (S)-dihydroorotate + NAD+ → H+ + NADH + Orotate  (cytosol)
   Genes: 1114967.3.1044_10.peg or 1114967.3.1045_11.peg

6. DUTP Diphosphatase, EC 3.6.1.-, 3.6.1.23, 3.6.1.9
   dUTP + H2O → dUMP + H+ + Diphosphate  (cytosol)
   Genes: (TIA2EST22_RS05225 or WP_002517815.1) or (TIA2EST22_RS11000 or WP_002516473.1)

7. 5-Nucleotidase (dCMP), EC 3.1.3.5, 3.1.3.89
   dCMP + H2O → Deoxycytidine + phosphate  (cytosol)
   Genes: TIA2EST22_RS10285 or TIA2EST22_RS10290

8. Deoxycytidine Deaminase, EC 3.5.4.5
   Deoxycytidine + H2O + H+ → Deoxyuridine + Ammonium  (cytosol)
   Genes: (TIA2EST22_RS08565 or WP_002514731.1) or TIA2EST22_RS08630

9. 5-Nucleotidase (CMP), EC 3.1.3.5, 3.1.3.91
   CMP + H2O → Cytidine + phosphate  (cytosol)
   Genes: TIA2EST22_RS10285 or TIA2EST22_RS10290

10. Cytidine Deaminase, EC 3.5.4.5
   Cytidine + H2O + H+ → Ammonium + Uridine  (cytosol)
   Genes: (TIA2EST22_RS08565 or WP_002514731.1) or TIA2EST22_RS08630

11. 5-Nucleotidase (dTMP), EC 3.1.3.35, 3.1.3.5, 3.1.3.89
   dTMP + H2O → phosphate + Thymidine  (cytosol)
   Genes: TIA2EST22_RS10285 or TIA2EST22_RS10290

12. Thymidine Phosphorylase, EC 2.4.2.2, 2.4.2.4
   phosphate + Thymidine ⇌ 2-Deoxy-D-ribose 1-phosphate + Thymine  (cytosol)
   Genes: TIA2EST22_RS06835 or WP_002516498.1

13. 5, 6-Dihydrothymine:NAD+ Oxidoreductase, EC 1.3.1.1
   H+ + NADH + Thymine → 5,6-dihydrothymine + NAD+  (cytosol)
   Genes: WP_011183816.1

14. P1,P4-Bis(5-nucleosyl)-tetraphosphate nucleotidohydrolase, EC 3.6.1.17
   H2O + P1,P4-Bis(5-uridyl) tetraphosphate; UppppU ⇌ 2 H+ + UMP + UTP  (cytosol)
   Genes: TIA2EST22_RS06875

15. 5-Nucleotidase (UMP), EC 3.1.3.5
   H2O + UMP → phosphate + Uridine  (cytosol)
   Genes: TIA2EST22_RS10285 or TIA2EST22_RS10290

16. 5, 6-Dihydrouracil:NAD+ Oxidoreductase, EC 1.3.1.1
   5,6-dihydrouracil + NAD+ → H+ + NADH + uracil  (cytosol)
   Genes: WP_011183816.1

Genes: WP_002515614.1, TIA2EST22_RS08565, WP_002514731.1, TIA2EST22_RS08630, TIA2EST22_RS09640, 1114967.3.1044_10.peg, 1114967.3.1045_11.peg, TIA2EST22_RS05225, WP_002517815.1, TIA2EST22_RS11000, WP_002516473.1, TIA2EST22_RS10285, TIA2EST22_RS10290, TIA2EST22_RS06835, WP_002516498.1, TIA2EST22_RS06875, WP_011183816.1

Subsystem: Pyrimidine catabolism